Photosynthesis in an organism or community that the file does not name
Subsystem of bg11-EX_photon_e127.48-EX_fe2_e6.61eminus05-EX_fe3_e6.02eminus05-no_Fe_30Context_Model (extrevaro/e-merlin), a genome-scale metabolic model of an organism or community that the file does not name. It holds 10 reactions and 84 genes.
The model file names no subsystems; reactions are grouped by the subsystem or pathway that their identifiers have in BiGG, VMH, KEGG or MetaCyc, so a group may be only a fragment of its pathway.

reaction | equation | compartment | EC | gene rule | PMID
Mehler reaction | H+ + Nicotinamide adenine dinucleotide phosphate - reduced + 0.5 O2 → H2O + Nicotinamide adenine dinucleotide phosphate | cytosol | 1.6.3.2 | SGL_RS11685 and SGL_RS14955 | -
Cytochrome b6/f complex | 2 H+ [cytosol] + Plastoquinol [thylakoid lumen] + 2 Plastocyanin(Cu2+) [thylakoid lumen] → 4 H+ [thylakoid lumen] + Plastoquinone [thylakoid lumen] + 2 Plastocyanin(Cu+) [thylakoid lumen] | several | - | SGL_RS03465 and SGL_RS04660 and SGL_RS05230 and SGL_RS05235 and SGL_RS05240 and SGL_RS05245 and SGL_RS05250 and SGL_RS05875 and SGL_RS07315 and SGL_RS07320 and SGL_RS07605 and SGL_RS08580 and SGL_RS08585 and SGL_RS08590 and SGL_RS10475 and SGL_RS10620 and SGL_RS12650 and SGL_RS13200 and SGL_RS13205 and SGL_RS13610 and SGL_RS16365 and SGL_RS17175 and SGL_RS17600 and SGL_RS18155 | -
Photosystem I (plastocyanin) | 2 Plastocyanin(Cu+) [thylakoid lumen] + 2 Oxidized ferredoxin [cytosol] + 2 Light [cytosol] → 2 Plastocyanin(Cu2+) [thylakoid lumen] + 2 Reduced ferredoxin [cytosol] | several | - | (SGL_RS02435 and SGL_RS02560 and SGL_RS02600 and SGL_RS03975 and SGL_RS04090 and SGL_RS06050 and SGL_RS06305 and SGL_RS06310 and SGL_RS09805 and SGL_RS09810 and SGL_RS09960 and SGL_RS11240 and SGL_RS12620 and SGL_RS12695 and SGL_RS17820 and SGL_RS17825) or (SGL_RS02435 and SGL_RS02560 and SGL_RS03975 and SGL_RS04090 and SGL_RS06050 and SGL_RS06305 and SGL_RS06310 and SGL_RS09805 and SGL_RS09810 and SGL_RS09960 and SGL_RS11240 and SGL_RS12620 and SGL_RS12695 and SGL_RS17240 and SGL_RS17820 and SGL_RS17825) | -
Ferredoxin---NADP+ reductase | H+ + Nicotinamide adenine dinucleotide phosphate + 2 Reduced ferredoxin ⇌ Nicotinamide adenine dinucleotide phosphate - reduced + 2 Oxidized ferredoxin | cytosol | 1.18.1.2 | (SGL_RS06260 and SGL_RS08960 and SGL_RS11630) or (SGL_RS08960 and SGL_RS10530 and SGL_RS11630) or (SGL_RS08960 and SGL_RS11630 and SGL_RS12135) or (SGL_RS08960 and SGL_RS11630 and SGL_RS13450) | -
Photosystem I (ferrocytochrome) | 2 Ferrocytochrome c6 [thylakoid lumen] + 2 Oxidized ferredoxin [cytosol] + 2 Light [cytosol] → 2 Ferricytochrome c6 [thylakoid lumen] + 2 Reduced ferredoxin [cytosol] | several | - | (SGL_RS02435 and SGL_RS02560 and SGL_RS02600 and SGL_RS03975 and SGL_RS04090 and SGL_RS06050 and SGL_RS06305 and SGL_RS06310 and SGL_RS09805 and SGL_RS09810 and SGL_RS09960 and SGL_RS11240 and SGL_RS12620 and SGL_RS12695 and SGL_RS17820 and SGL_RS17825) or (SGL_RS02435 and SGL_RS02560 and SGL_RS03975 and SGL_RS04090 and SGL_RS06050 and SGL_RS06305 and SGL_RS06310 and SGL_RS09805 and SGL_RS09810 and SGL_RS09960 and SGL_RS11240 and SGL_RS12620 and SGL_RS12695 and SGL_RS17240 and SGL_RS17820 and SGL_RS17825) | -
Cytochrome b6/f complex | 2 H+ [cytosol] + 2 Ferricytochrome c6 [thylakoid lumen] + Plastoquinol [thylakoid lumen] → 4 H+ [thylakoid lumen] + 2 Ferrocytochrome c6 [thylakoid lumen] + Plastoquinone [thylakoid lumen] | several | - | SGL_RS03465 and SGL_RS04660 and SGL_RS05230 and SGL_RS05235 and SGL_RS05240 and SGL_RS05245 and SGL_RS05250 and SGL_RS05875 and SGL_RS07315 and SGL_RS07320 and SGL_RS07605 and SGL_RS08580 and SGL_RS08585 and SGL_RS08590 and SGL_RS10475 and SGL_RS10620 and SGL_RS12650 and SGL_RS13200 and SGL_RS13205 and SGL_RS13610 and SGL_RS16365 and SGL_RS17175 and SGL_RS17600 and SGL_RS18155 | -
Cytochrome c oxidase, synechocystis (2 protons) | 4 H+ [cytosol] + 2 Ferrocytochrome c6 [thylakoid lumen] + 0.5 O2 [thylakoid lumen] → 2 H+ [thylakoid lumen] + 2 Ferricytochrome c6 [thylakoid lumen] + H2O [thylakoid lumen] | several | - | (SGL_RS05540 and SGL_RS05545 and SGL_RS05550) or (SGL_RS05540 and SGL_RS05545 and SGL_RS09080) or (SGL_RS05540 and SGL_RS05550 and SGL_RS09075) or (SGL_RS05540 and SGL_RS09075 and SGL_RS09080) or (SGL_RS05545 and SGL_RS05550 and SGL_RS09865) or (SGL_RS05545 and SGL_RS09080 and SGL_RS09865) or (SGL_RS05550 and SGL_RS09075 and SGL_RS09865) or (SGL_RS09075 and SGL_RS09080 and SGL_RS09865) | -
Photosystem II | 2 H+ [cytosol] + Plastoquinone [thylakoid lumen] + H2O [thylakoid lumen] + 2 Light [cytosol] → 2 H+ [thylakoid lumen] + Plastoquinol [thylakoid lumen] + 0.5 O2 [thylakoid lumen] | several | - | SGL_RS01910 and SGL_RS02070 and SGL_RS02635 and SGL_RS02645 and SGL_RS03265 and SGL_RS04440 and SGL_RS04525 and SGL_RS04530 and SGL_RS04535 and SGL_RS04540 and SGL_RS04545 and SGL_RS07325 and SGL_RS07800 and SGL_RS08090 and SGL_RS08200 and SGL_RS08205 and SGL_RS09330 and SGL_RS10440 and SGL_RS11645 and SGL_RS11735 and SGL_RS11935 and SGL_RS12880 and SGL_RS13125 and SGL_RS14050 and SGL_RS14825 and SGL_RS16825 and SGL_RS18130 | -
Cytochrome oxidase bd (plastocianine-8  2 protons) (lumen) | Plastoquinol + 0.5 O2 → Plastoquinone + H2O | thylakoid lumen | - | SGL_RS05010 and SGL_RS05015 | -
Cytochrome c oxidase, synechocystis (2 protons) | 4 H+ [cytosol] + 2 Plastocyanin(Cu+) [thylakoid lumen] + 0.5 O2 [thylakoid lumen] → 2 H+ [thylakoid lumen] + 2 Plastocyanin(Cu2+) [thylakoid lumen] + H2O [thylakoid lumen] | several | - | (SGL_RS05540 and SGL_RS05545 and SGL_RS05550) or (SGL_RS05540 and SGL_RS05545 and SGL_RS09080) or (SGL_RS05540 and SGL_RS05550 and SGL_RS09075) or (SGL_RS05540 and SGL_RS09075 and SGL_RS09080) or (SGL_RS05545 and SGL_RS05550 and SGL_RS09865) or (SGL_RS05545 and SGL_RS09080 and SGL_RS09865) or (SGL_RS05550 and SGL_RS09075 and SGL_RS09865) or (SGL_RS09075 and SGL_RS09080 and SGL_RS09865) | -

Genes: SGL_RS03465, SGL_RS04660, SGL_RS05230, SGL_RS05235, SGL_RS05240, SGL_RS05245, SGL_RS05250, SGL_RS05875, SGL_RS07315, SGL_RS07320, SGL_RS07605, SGL_RS08580, SGL_RS08585, SGL_RS08590, SGL_RS10475, SGL_RS10620, SGL_RS12650, SGL_RS13200, SGL_RS13205, SGL_RS13610, SGL_RS16365, SGL_RS17175, SGL_RS17600, SGL_RS18155, SGL_RS05010, SGL_RS05015, SGL_RS06260, SGL_RS08960, SGL_RS11630, SGL_RS10530, SGL_RS12135, SGL_RS13450, SGL_RS01910, SGL_RS02070, SGL_RS02635, SGL_RS02645, SGL_RS03265, SGL_RS04440, SGL_RS04525, SGL_RS04530, SGL_RS04535, SGL_RS04540, SGL_RS04545, SGL_RS07325, SGL_RS07800, SGL_RS08090, SGL_RS08200, SGL_RS08205, SGL_RS09330, SGL_RS10440, SGL_RS11645, SGL_RS11735, SGL_RS11935, SGL_RS12880, SGL_RS13125, SGL_RS14050, SGL_RS14825, SGL_RS16825, SGL_RS18130, SGL_RS02435, SGL_RS02560, SGL_RS02600, SGL_RS03975, SGL_RS04090, SGL_RS06050, SGL_RS06305, SGL_RS06310, SGL_RS09805, SGL_RS09810, SGL_RS09960, SGL_RS11240, SGL_RS12620, SGL_RS12695, SGL_RS17820, SGL_RS17825, SGL_RS17240, SGL_RS11685, SGL_RS14955, SGL_RS05540, SGL_RS05545, SGL_RS05550, SGL_RS09080, SGL_RS09075, SGL_RS09865